Glycine, serine and threonine metabolism in Lactobacillus ultunensis
Subsystem of 227945.7 (emmamglass/ProbioticsAndWomensHealth), a genome-scale metabolic model of Lactobacillus ultunensis. It holds 10 reactions and 15 genes.
The model file names no subsystems; reactions are grouped by the subsystem or pathway that their identifiers have in BiGG, VMH, KEGG or MetaCyc, so a group may be only a fragment of its pathway.
The model names genes by KEGG entries, such as cad:Curi_c14320. These are probably homologs, not this organism's own genes.

1. L-O-Phosphoserine phosphohydrolase, EC 3.1.3.3
   phosphoserine + H2O -> Phosphate + L-Serine  (cytosol)
   Genes: cad:Curi_c14320 or twi:Thewi_1301 or bww:bwei_2982

2. L-Serine Ammonia-Lyase, EC 4.2.1.13, 4.3.1.17, 4.3.1.19
   L-Serine -> Pyruvate + NH3  (cytosol)
   Genes: lhr:R0052_04180 or lhr:R0052_04175

3. 5,10-Methylenetetrahydrofolate:glycine hydroxymethyltransferase, EC 2.1.2.1
   L-Serine + Tetrahydrofolate <-> 5-10-Methylenetetrahydrofolate + H2O + Glycine  (cytosol)
   Genes: lai:LAC30SC_01210

4. R09800, EC 3.5.4.44
   Ectoine + H2O <-> (2S)-2-acetamido-4-aminobutanoate  (cytosol)
   Genes: bbev:BBEV_1548 or hxa:Halxa_0592

5. ATP:L-homoserine O-phosphotransferase, EC 2.7.1.39
   L-Homoserine + ATP -> ADP + H+ + O-Phospho-L-homoserine  (cytosol)
   Genes: lam:LA2_06805

6. O-Phospho-L-homoserine phospho-lyase (adding water), EC 4.2.3.1, 4.2.99.2
   O-Phospho-L-homoserine + H2O -> L-Threonine + Phosphate  (cytosol)
   Genes: lai:LAC30SC_06785

7. Aspartate Kinase, EC 2.7.2.4
   ATP + L-Aspartate <-> ADP + 4-Phospho-L-aspartate  (cytosol)
   Genes: lgl:AO203_09805 or lai:LAC30SC_04270

8. Aspartate-Semialdehyde Dehydrogenase, EC 1.2.1.11
   4-Phospho-L-aspartate + NADPH + H+ <-> L-Aspartate4-semialdehyde + NADP + Phosphate  (cytosol)
   Genes: lam:LA2_04500 or kci:CKCE_0405

9. Homoserine Dehydrogenase, EC 1.1.1.3
   NAD + L-Homoserine <-> NADH + H+ + L-Aspartate4-semialdehyde  (cytosol)
   Genes: lke:WANG_0473

10. Homoserine Dehydrogenase, EC 1.1.1.3
   NADP + L-Homoserine <-> NADPH + H+ + L-Aspartate4-semialdehyde  (cytosol)
   Genes: lke:WANG_0473

Genes: lhr:R0052_04180, lhr:R0052_04175, lai:LAC30SC_06785, lai:LAC30SC_01210, cad:Curi_c14320, twi:Thewi_1301, bww:bwei_2982, bbev:BBEV_1548, hxa:Halxa_0592, lam:LA2_06805, lam:LA2_04500, kci:CKCE_0405, lgl:AO203_09805, lai:LAC30SC_04270, lke:WANG_0473